L_lactis_MG1363 (opencobra/cobratoolbox), a genome-scale metabolic model of Lactococcus cremoris subsp. cremoris MG1363: subsystems with one or two reactions

Central Metabolism
- S 2 Acetolactate + H + 0.5 O2 => CO2 + Diacetyl + H2O in the cytosol. oxidative decarboxylation of acetolacate chemical, no gene assigned.
- R R 2 3 Butanediol + Nicotinamide adenine dinucleotide <=> R Acetoin + H + Nicotinamide adenine dinucleotide reduced in the cytosol. R R butanediol dehydrogenase (EC 1.1.1.4), encoded by llmg_1642.

Putative
- N Acetyl D mannosamine 6 phosphate => N Acetyl D glucosamine 6 phosphate in the cytosol. N acetylmannosamine 6 phoshpate epimerase, encoded by llmg_1317.

Alanine and aspartate metabolism
- 2_Oxoglutarate + L_Aspartate <=> L_Glutamate + Oxaloacetate in the cytosol. aspartate transaminase, encoded by llmg_2019.

Nucleotide Metabolism
- dUTP + H2O => dUMP + H + Diphosphate in the cytosol. dUTP diphosphatase (EC 3.6.1.-, 3.6.1.23, 3.6.1.9), encoded by llmg_0816 or llmg_0191.
- 2 Deoxy D ribose 1 phosphate <=> 2 Deoxy D ribose 5 phosphate in the cytosol. phosphopentomutase deoxyribose (EC 5.4.2.7), encoded by llmg_1601.

Transport Extracellular
- Galactitol [extracellular space] + Phosphoenolpyruvate [cytosol] => Galactitol 1 phosphate [cytosol] + Pyruvate [cytosol]. Galactitol transport via PEPPyr PTS, encoded by llmg_0126 and llmg_0127.
- ATP [cytosol] + H2O [cytosol] + Spermidine [extracellular space] => ADP [cytosol] + H [cytosol] + Phosphate [cytosol] + Spermidine [cytosol]. spermidine transport via ABC system (EC 3.6.3.31), encoded by llmg_1328 and llmg_1327 and llmg_1326 and llmg_1325.

Putative Transporters
- 4_Aminobutanoate [cytosol] + L_Glutamate [extracellular space] <=> 4_Aminobutanoate [extracellular space] + L_Glutamate [cytosol]. 4 aminobutyrateglutamate antiport, encoded by llmg_1178.

Glutamate metabolism
- L_Glutamate + H => 4_Aminobutanoate + CO2 in the cytosol. glutamate decarboxylase (EC 4.1.1.15), encoded by llmg_1179.

Valine leucine and isoleucine metabolism
- 2_Oxoglutarate + L_Isoleucine <=> S 3 Methyl 2 oxopentanoate + L_Glutamate in the cytosol. isoleucine transaminase (EC 2.6.1.42), encoded by llmg_1181.
- 2_Oxoglutarate + L_Valine <=> 3 Methyl 2 oxobutanoate + L_Glutamate in the cytosol. valine transaminase (EC 2.6.1.42, 2.6.1.6), encoded by llmg_1181.

Other
- Ammonium <=> H + Ammonia in the cytosol. nh4 Dissociation, no gene assigned.

Glycine and Serine Metabolism
- 3_Phosphohydroxypyruvate + L_Glutamate => 2_Oxoglutarate + O Phospho L serine in the cytosol. phosphoserine transaminase (EC 2.6.1.52), encoded by llmg_0565.
- H2O + O Phospho L serine => Phosphate + L_Serine in the cytosol. phosphoserine phosphatase L serine (EC 3.1.3.3), encoded by llmg_0567.

Pentose Phosphate Cycle
- alpha D Ribose 5 phosphate <=> D Ribulose 5 phosphate in the cytosol. ribose 5 phosphate isomerase (EC 5.3.1.6), encoded by llmg_2511 or llmg_0958.

Cplx Carb
- ATP + L_Lysine + UDP N acetylmuramoyl L alanyl D glutamate => ADP + 2 H + Phosphate + UDP N acetylmuramoyl L alanyl D glutamyl L lysine in the cytosol. UDP N acetylmuramoyl L alanyl D glutamate lysine synthetase alpha glutamate (EC 6.3.2.7), encoded by llmg_1465 or llmg_1989.
- H2O + Undecaprenyl_diphosphate => H + Phosphate + Undecaprenyl_phosphate in the cytosol. undecaprenyl diphosphatase, no gene assigned.

Lipid Cell Wall Metabolism
- UDPglucose <=> UDPgalactose in the cytosol. UDPglucose 4 epimerase (EC 5.1.3.2), encoded by llmg_2233.

amino acid metabolism
- ATP + tRNA Val + L_Valine => AMP + H + Diphosphate + L Valyl tRNA Val in the cytosol. Valyl tRNA synthetase (EC 6.1.1.9), encoded by llmg_2455.